One subsystem of AGORA 1.03 Pseudobutyrivibrio ruminis AD2017, a genome-scale metabolic model of Pseudobutyrivibrio ruminis AD2017: 12 reactions and 14 genes.

1. L-Arogenate hydro-lyase, EC 4.2.1.51, 4.2.1.91
   L-Arogenate + H+ → CO2 + H2O + L-phenylalanine  (cytosol)
   Genes: g.208698.CDS.1095

2. Phenylalanine Transaminase, EC 2.6.1.1, 2.6.1.5, 2.6.1.57
   2-Oxoglutarate + L-phenylalanine ⇌ L-glutamate(1-) + keto-phenylpyruvate  (cytosol)
   Genes: g.208698.CDS.1872 or (g.208698.CDS.1096 and unknown gene)

3. 3-deoxy-D-arabino-heptulosonate 7-phosphate synthetase, EC 2.5.1.54
   D-Erythrose 4-phosphate + H2O + Phosphoenolpyruvate → 2-Dehydro-3-deoxy-D-arabino-heptonate 7-phosphate + phosphate  (cytosol)
   Genes: unknown gene and g.208698.CDS.5 and unknown gene

4. 3-dehydroquinate synthase, EC 4.2.3.4
   2-Dehydro-3-deoxy-D-arabino-heptonate 7-phosphate → 3-Dehydroquinate + phosphate  (cytosol)
   Genes: g.208698.CDS.259

5. 3-dehydroquinate dehydratase, irreversible, EC 4.2.1.10
   3-Dehydroquinate → 3-Dehydroshikimate + H2O  (cytosol)
   Genes: g.208698.CDS.996

6. shikimate dehydrogenase, EC 1.1.1.25, 1.1.1.282
   3-Dehydroshikimate + H+ + NADPH ⇌ NADP+ + Shikimate  (cytosol)
   Genes: g.208698.CDS.672

7. shikimate kinase, EC 2.7.1.71
   ATP + Shikimate → ADP + H+ + Shikimate 5-phosphate  (cytosol)
   Genes: g.208698.CDS.951 or g.208698.CDS.1688

8. 3-phosphoshikimate 1-carboxyvinyltransferase, EC 2.5.1.19
   Phosphoenolpyruvate + Shikimate 5-phosphate ⇌ 5-O-(1-Carboxyvinyl)-3-phosphoshikimate + phosphate  (cytosol)
   Genes: g.208698.CDS.419

9. chorismate synthase, EC 4.2.3.5
   5-O-(1-Carboxyvinyl)-3-phosphoshikimate → chorismate + phosphate  (cytosol)
   Genes: g.208698.CDS.705

10. 4-hydroxy-2-oxopentanoate aldolase, EC 4.1.2, 4.1.2.n4, 4.1.3.39
   4-Hydroxy-2-oxopentanoate → acetaldehyde + pyruvate  (cytosol)
   Genes: (g.208698.CDS.1508 or g.208698.CDS.725) or (g.208698.CDS.1508 or g.208698.CDS.725)

11. L-arogenate:2-oxoglutarate aminotransferase
   L-Arogenate + Oxaloacetate ⇌ L-aspartate(1-) + Prephenate  (cytosol)
   Genes: g.208698.CDS.1872

12. prephenate dehydratase, EC 4.2.1.51, 4.2.1.91
   H+ + Prephenate → CO2 + H2O + keto-phenylpyruvate  (cytosol)
   Genes: g.208698.CDS.176 or g.208698.CDS.1095

Genes: g.208698.CDS.1095, g.208698.CDS.705, g.208698.CDS.5, g.208698.CDS.259, g.208698.CDS.996, g.208698.CDS.1508, g.208698.CDS.725, g.208698.CDS.1872, g.208698.CDS.1096, g.208698.CDS.176, g.208698.CDS.419, g.208698.CDS.672, g.208698.CDS.951, g.208698.CDS.1688

Subsystem: Phenylalanine metabolism